AGORA2 Streptococcus agalactiae GB00975, a genome-scale metabolic model of Streptococcus agalactiae GB00975: subsystems with one or two reactions

Benzoate degradation
1. 4-oxalocrotonate tautomerase (2HMCOXT), EC 5.3.2.6
   2-Hydroxymuconate <=> 4-Oxalocrotonate  (cytosol)
   Genes: SAG0374_RS117200
2. 4-carboxymuconolactone decarboxylase (CMLDC), EC 4.1.1.44
   2-Carboxy-2,5-dihydro-5-oxofuran-2-acetate + H+ => 5-Oxo-4,5-dihydrofuran-2-acetate + CO2  (cytosol)
   Genes: WP_000660667.1 or SAG0374_RS113410

Zeatin biosynthesis
1. 2-Isopentenyl-diphosphate:ATP delta2-isopentenyltransferase (2IPDPIPT)
   ATP + Dimethylallyl diphosphate + H+ <=> Isopentenyladenosine-5-triphosphate + Diphosphate  (cytosol)
   Genes: folP or SAG0374_RS117370
2. 2-Isopentenyl-diphosphate:ADP delta2-isopentenyltransferase (IPDPIPT)
   ADP + Dimethylallyl diphosphate + H+ <=> Isopnetenyladenosine-5-diphosphate + Diphosphate  (cytosol)
   Genes: SAG0374_RS117370 or folP

Toluene degradation
1. (3S)-3-Hydroxyacyl-CoA:NAD+ oxidoreductase (3HACOAOR)
   (Hydroxymethylphenyl)succinyl-CoA + NAD+ <=> Benzoylsuccinyl-CoA + H+ + NADH  (cytosol)
   Genes: SAG0374_RS119595
2. 4-Carboxymethyl-4-methylbut-2-en-1,4-olide methylmutase (CMMBMM)
   4-Methylmuconolactone <=> 3-Methylmuconolactone  (cytosol)
   Genes: WP_001900893.1

Carbon fixation pathways in prokaryotes
1. 3-Hydroxypropionyl-CoA hydro-lyase (3HPCOAHL)
   3-hydroxypropanoyl-CoA(4-) <=> H2O + acryloyl-CoA(4-)  (cytosol)
   Genes: WP_000667365.1

Aminobenzoate degradation
1. 4-Nitrophenyl phosphate phosphohydrolase (4NTPPH2), EC 3.1.3.1, 3.1.3.2, 3.1.3.41
   4-nitrophenyl phosphate(2-) + H2O => H+ + phosphate + 4-Hydroxynitrobenzene, p-Nitrophenol  (cytosol)
   Genes: QOR44_RS06790
2. Mandelonitrile benzaldehyde-lyase (MNBZALDL)
   Benzaldehyde cyanohydrin <=> Benzaldehyde + hydrogen cyanide  (cytosol)
   Genes: WP_001089770.1

Plant polysaccharide degradation
1. UDP-apiose:apigenin 7-O-beta-D-glucoside 2-O-beta-D-apiofuranosyltransferase (ABGAFT)
   Apigenin 7-O-beta-D-glucoside + UDP-apiose <=> Apigenin 7-O-[beta-D-apiosyl-(1->2)-beta-D-glucoside] + H+ + UDP  (cytosol)
   Genes: SAG0374_RS111630
2. Digalacturonate hydrolase (DGNTH)
   Digalacturonate + H2O <=> 2 D-Galacturonate  (cytosol)
   Genes: SAG0374_RS119885

N-glycan degradation
1. CMP-N-acetylneuraminate:alpha-N-acetylneuraminyl-2,3-beta-D-galactoside alpha-2,8-N-acetylneuraminyltransferase (ANANBGANANT)
   CMP-N-acetyl-beta-neuraminate(2-) + alpha-N-acetylneuraminosyl-(2->3)-beta-D-galactosyl-(1->4)-beta-D-glucosylceramide(1-) <=> CMP + GD3 + H+  (cytosol)
   Genes: SAG0374_RS121320
2. CMP-N-acetylneuraminate:alpha-N-acetylneuraminyl-2,3-beta-D-galactoside alpha-2,8-N-acetylneuraminyltransferase (ANANGAANT)
   alpha-N-Acetylneuraminyl-2,3-beta-D-galactosyl-R + CMP-N-acetyl-beta-neuraminate(2-) <=> alpha-N-Acetylneuraminyl-2,8-alpha-N-acetylneuraminyl-2,3-beta-D- galactosyl-R + CMP + H+  (cytosol)
   Genes: SAG0374_RS121320

Biotin metabolism
1. biotin-carboxyl-carrier-protein:carbon-dioxide ligase (ADP-forming) (BTNCLi)
   Holocarboxylase (biotin covalent bound to Lys residue of apoC) + ATP + Bicarbonate => ADP + Carboxybiotin-carboxyl-carrier protein + H+ + phosphate  (cytosol)
   Genes: (unknown gene and SAG0374_RS114325 and SAG0374_RS114565 and SAG0374_RS114555) or WP_001084001.1
2. Biotin synthase (BTS4), EC 2.8.1.6
   S-Adenosyl-L-methionine + Dethiobiotin + Sulfur => Biotin + 5-Deoxyadenosine + H+ + L-methionine  (cytosol)
   Genes: 1154965.3.1775.peg

Atrazine degradation
1. biuret amidohydrolase (BUAMDH)
   Biuret + H2O <=> Allophanate + Ammonium  (cytosol)
   Genes: WP_000594934.1 or SAG0374_RS121005 or SAG0374_RS119750 or def
2. Biuret amidohydrolase (BURTADH)
   Biuret + H2O + H+ <=> CO2 + Ammonium + Urea  (cytosol)
   Genes: def or SAG0374_RS119750 or SAG0374_RS121005 or WP_000594934.1

C5-branched dibasic acid metabolism
1. (3S)-citryl-CoA oxaloacetate-lyase (acetyl-CoA-forming) (CCOAOAAL)
   (3S)-Citryl-CoA <=> Acetyl-CoA + H+ + Oxaloacetate  (cytosol)
   Genes: WP_000134314.1 or SAG0374_RS116670
2. methyloxaloacetate carboxy-lyase (2-oxobutanoate-forming) (MOACL)
   2-Oxobutanoate + CO2 <=> H+ + Methyloxaloacetate  (cytosol)
   Genes: WP_000348826.1 or SAG0374_RS121230

Steroid metabolism
1. 3alpha,7alpha,24-trihydroxy-5beta-cholestanoyl-CoA oxidoreductase (NAD) (CE5166OR)
   25(S)-trihydroxycoprostanoyl-CoA + NAD+ <=> 3a,7a-Dihydroxy-5b-24-oxocholestanoyl-CoA + H+ + NADH  (cytosol)
   Genes: SAG0374_RS119595

tRNA Charging
1. glutamyl-tRNA reductase (GLUTRR), EC 1.2.1.70
   L-Glutamyl-tRNA(Glu) + H+ + NADPH => L-Glutamate 1-semialdehyde + NADP+ + tRNA (Glu)  (cytosol)
2. Glutamyl-tRNA synthetase (GLUTRS), EC 6.1.1.17
   ATP + L-glutamate + tRNA (Glu) => AMP + L-Glutamyl-tRNA(Glu) + Diphosphate  (cytosol)
   Genes: SAG0374_RS115180

Sphingolipid metabolism
1. Sphingomyelin Phosphodiesterase (HMR_0795), EC 3.1.4.12
   H2O + sphingomyelin betaine => choline phosphate(1-) + N-acylsphingosine + H+  (cytosol)
   Genes: WP_000033916.1 or SAG0374_RS119970

Biosynthesis of siderophore group nonribosomal peptides
1. isochorismatase (ICHORT), EC 3.3.2.1
   H2O + Isochorismate => 2,3-Dihydro-2,3-dihydroxybenzoate + Pyruvate  (cytosol)
   Genes: WP_000128167.1 or WP_000158743.1 or SAG0374_RS119530

Lipopolysaccharide biosynthesis
1. 3-deoxy-manno-octulosonate cytidylyltransferase (KDOCT2), EC 2.7.7.38
   CTP + 3-Deoxy-D-manno-2-octulosonate => CMP-3-deoxy-D-manno-octulosonate + Diphosphate  (cytosol)
   Genes: SAG0374_RS119840 or WP_000664685.1
2. dTDP-4-dehydrorhamnose reductase, reversible (TDPDRRr), EC 1.1.1.133
   dTDP-4-dehydro-6-deoxy-L-mannose(2-) + H+ + NADPH <=> dTDP-L-rhamnose + NADP+  (cytosol)
   Genes: SAG0374_RS114110 or SAG0374_RS114110

Histone phosphorylation
1. [Protein]-L-serine epimerase (LSERE)
   Protein serine <=> [Protein]-D-serine  (cytosol)
   Genes: SAG0374_RS119155 or racE
2. ATP:protein-L-histidine N(pi)-phosphotransferase (PHPT)
   ATP + Protein histidine => ADP + H+ + Protein N-pros-phosphohistidine  (cytosol)
   Genes: WP_000047534.1 or SAG0374_RS112735

Limonene and pinene degradation
1. cis-2-Methyl-5-isopropylhexa-2,5-dienal dehydrogenase (MIPHDDH)
   cis-2-Methyl-5-isopropylhexa-2,5-dienal + H2O + NAD+ <=> cis-2-Methyl-5-isopropylhexa-2,5-dienoic acid + 2 H+ + NADH  (cytosol)
   Genes: SAG0374_RS112095 or WP_000542443.1
2. trans-2-Methyl-5-isopropylhexa-2,5-dienal dehydrogenase (TMIPHDH)
   H2O + NAD+ + trans-2-Methyl-5-isopropylhexa-2,5-dienal <=> 2 H+ + NADH + trans-2-Methyl-5-isopropylhexa-2,5-dienoic acid  (cytosol)
   Genes: SAG0374_RS112095 or WP_000542443.1

Primary amine metabolism
1. N-Methyl-2-oxoglutaramate methylamidohydrolase (MOGMAH)
   H2O + N-Methyl-2-oxoglutaramate <=> 2-Oxoglutarate + methylammonium  (cytosol)
   Genes: WP_000231320.1 or WP_000392201.1 or WP_000824615.1

Citric acid cycle
1. ITP oxaloacetate carboxy lyase adding ITP phosphoenolpyruvate forming, irreversible (OAACLi)
   ITP(3-) + Oxaloacetate => CO2 + IDP(3-) + Phosphoenolpyruvate  (cytosol)
   Genes: WP_000595814.1 or SAG0374_RS112035

Unassigned
1. Oxaloacetate Decarboxylase (OAADC), EC 1.1.1.38, 1.1.1.40, 4.1.1.-, 4.1.1.3
   H+ + Oxaloacetate => CO2 + Pyruvate  (cytosol)
   Genes: WP_000348826.1 or SAG0374_RS121230
2. ATP:(R)-Glycerate 3-Phosphotransferase Ec:2.7.1.31 (r0339)
   ATP + D-glycerate => 3-Phospho-D-glycerate + ADP + H+  (cytosol)
   Genes: SAG0374_RS121380 or WP_000869900.1 or SAG0374_RS120525 or SAG0374_RS0111300

Cyanoamino acid metabolism
1. (Z)-phenylacetaldehyde-oxime hydro-lyase (PACALDOHL)
   (Z)-Phenylacetaldehyde oxime <=> Benzyl cyanide + H2O  (cytosol)
   Genes: SAG0374_RS119650 or WP_000625941.1

Oxidative phosphorylation
1. Inorganic Diphosphatase (PPA), EC 3.6.1.1
   H2O + Diphosphate => H+ + 2 phosphate  (cytosol)
   Genes: QOR44_RS06870 or SAG0374_RS113975

Lipoate metabolism
1. RE1944 (RE1944C), EC 2.3.1.65
   ATP + Lipoate <=> lipoyl-AMP(1-) + Diphosphate  (cytosol)
   Genes: SAG0374_RS121750 or SAG0374_RS112075

Selenoamino acid metabolism
1. Se-Adenosylselenohomocysteine Hydrolase (SEAHCYSHYD), EC 3.3.1.1
   H2O + Se-Adenosylselenohomocysteine => Adenosine + Selenohomocysteine  (cytosol)
   Genes: WP_000128167.1 or SAG0374_RS119530 or WP_000158743.1
2. Selenate Adenylyltransferase (SELADT), EC 2.7.7.4
   ATP + H+ + selenate => Adenylylselenate + Diphosphate  (cytosol)
   Genes: WP_000802361.1

ROS detoxification
1. Superoxide Dismutase (SPODM), EC 1.15.1.1
   2 H+ + 2 superoxide => Hydrogen peroxide + O2  (cytosol)
   Genes: SAG0374_RS120500
2. hydrogen peroxide reductase (thioredoxin) (THIORDXi), EC 1.11.1.7
   Hydrogen peroxide + Reduced thioredoxin => 2 H2O + Oxidized thioredoxin  (cytosol)
   Genes: SAG0374_RS113650

Taurine and hypotaurine metabolism
1. Hypotaurine:NAD+ Oxidoreductase (r0381)
   H2O + Hypotaurine + NAD+ <=> H+ + NADH + Taurine  (cytosol)
   Genes: WP_000043887.1
2. L-arginine:taurine amidinotransferase (TAUAT)
   L-arginine + Taurine <=> Ornithine + Taurocyamine  (cytosol)
   Genes: SAG0374_RS112530 or fsa or SAG0374_RS112810

Others
1. triphosphoribosyl-dephospho-CoA synthase (TPRDPCOAS)
   ATP + Dephospho-CoA + H+ <=> Adenine + 2-(5-triphosphoribosyl)-3-dephospho-CoA  (cytosol)
   Genes: QOR44_RS02145 or SAG0374_RS119225 or SAG0374_RS113810 or upp
2. Peptide-methionine thioredoxin-disulfide S-oxidoreductase (TRDOXOX)
   H2O + Peptide-L-methionine + Oxidized thioredoxin <=> Peptide-L-methionine (R)-S-oxide + Reduced thioredoxin  (cytosol)
   Genes: SAG0374_RS118815

CoA catabolism
1. ATP:Pantothenate 4-Phosphotransferase (r0679), EC 2.7.1.33
   N-[(R)-pantothenoyl]-L-cysteinate + ATP <=> N-((R)-4-Phosphopantothenoyl)-L-cysteine + ADP + H+  (cytosol)
   Genes: SAG0374_RS118770

Bile acid synthesis
1. Alcohol Dehydrogenase Bile Acid Biosynthesis (r0739)
   NAD+ + 5beta-cholestane-3alpha,7alpha,26-triol <=> H+ + NADH + 3alpha,7alpha-dihydroxy-5beta-cholestan-26-al  (cytosol)
   Genes: SAG0374_RS115895 or QOR44_RS07990 or SAG0374_RS115900